# Biosynthesis of nucleotide sugars - Orientia tsutsugamushi Boryong
KEGG pathway ots01250
Organism: Orientia tsutsugamushi Boryong (Prokaryotes > Bacteria > Alphaproteobacteria > Orientia)
Projected from a reference pathway through KEGG orthologs, so not all of it need apply to this organism.
Class: Pathway map

Reactions
UDP-N-acetyl-alpha-D-glucosamine => UDP-N-acetyl-3-(1-carboxyvinyl)-D-glucosamine. Phosphoenolpyruvate + UDP-N-acetyl-alpha-D-glucosamine <=> UDP-N-acetyl-3-(1-carboxyvinyl)-D-glucosamine + Orthophosphate (R00660, EC 2.5.1.7). Catalysed by UDP-N-acetylglucosamine 1-carboxyvinyltransferase: murA (OTBS_1615).
UDP-N-acetyl-3-(1-carboxyvinyl)-D-glucosamine => UDP-N-acetylmuramate. UDP-N-acetylmuramate + NAD+ <=> UDP-N-acetyl-3-(1-carboxyvinyl)-D-glucosamine + NADH + H+ (R03191, EC 1.3.1.98). Catalysed by UDP-N-acetylmuramate dehydrogenase: murB (OTBS_0599).
UDP-N-acetyl-3-(1-carboxyvinyl)-D-glucosamine => UDP-N-acetylmuramate. UDP-N-acetylmuramate + NADP+ <=> UDP-N-acetyl-3-(1-carboxyvinyl)-D-glucosamine + NADPH + H+ (R03192, EC 1.3.1.98). Catalysed by UDP-N-acetylmuramate dehydrogenase: murB.
